Benzoate degradation - Leptolyngbya sp. PCC 7376
KEGG pathway lep00362
Organism: Leptolyngbya sp. PCC 7376 (Prokaryotes > Bacteria > Cyanobacteriota > Picosynechococcus)
Derived from the reference map by orthology, which does not show that the pathway is active here.
Class: Metabolism > Xenobiotics biodegradation and metabolism

Reactions:
* 3-Oxoadipyl-CoA => Succinyl-CoA + Acetyl-CoA. Succinyl-CoA + Acetyl-CoA <=> CoA + 3-Oxoadipyl-CoA (R00829, EC 2.3.1.16). Catalysed by acetyl-CoA acyltransferase: Lepto7376_3474.
* 3-Hydroxypimeloyl-CoA => 3-Oxopimeloyl-CoA. 3-Hydroxypimeloyl-CoA + NAD+ <=> 3-Oxopimeloyl-CoA + NADH + H+ (R05305, EC 1.1.1.35). Catalysed by 3-hydroxyacyl-CoA dehydrogenase: Lepto7376_3473.
* 3-Oxopimeloyl-CoA => Glutaryl-CoA. 3-Oxopimeloyl-CoA + CoA <=> Glutaryl-CoA + Acetyl-CoA (R05586, EC 2.3.1.16). Catalysed by acetyl-CoA acyltransferase: Lepto7376_3474.
* Acetoacetyl-CoA => Acetyl-CoA. 2 Acetyl-CoA <=> CoA + Acetoacetyl-CoA (R00238, EC 2.3.1.16). Catalysed by acetyl-CoA acyltransferase: Lepto7376_3474.
